EMBL GEMs Nevskia ramosa DSM 11499: Threonine and Lysine Metabolism
Organism: Nevskia ramosa DSM 11499
12 reactions and 16 genes.
The model file names no subsystems; reactions are grouped by the subsystem or pathway that their identifiers have in BiGG, VMH, KEGG or MetaCyc, so a group may be only a fragment of its pathway.

- L-Aspartate 4-semialdehyde + Nicotinamide adenine dinucleotide phosphate + Phosphate ⇌ 4-Phospho-L-aspartate + H+ + Nicotinamide adenine dinucleotide phosphate - reduced in the cytosol. Aspartate-semialdehyde dehydrogenase (EC 1.2.1.11), encoded by WP_022975714.1.
- L-Aspartate + ATP ⇌ 4-Phospho-L-aspartate + ADP in the cytosol. Aspartate kinase (EC 2.7.2.4), encoded by WP_022975403.1.
- L-Allo-threonine + Nicotinamide adenine dinucleotide phosphate ⇌ L-2-Amino-3-oxobutanoate + H+ + Nicotinamide adenine dinucleotide phosphate - reduced in the cytosol. L-allo-threonine dehydrogenase (EC 1.1.1.381), encoded by WP_022976546.1 or WP_022978251.1.
- L-Aspartate 4-semialdehyde + Pyruvate → 2,3-Dihydrodipicolinate + H+ + 2 H2O in the cytosol. Dihydrodipicolinate synthase, encoded by WP_022975308.1 or WP_084711626.1.
- 2,3-Dihydrodipicolinate + H+ + Nicotinamide adenine dinucleotide phosphate - reduced → Nicotinamide adenine dinucleotide phosphate + 2,3,4,5-Tetrahydrodipicolinate in the cytosol. Dihydrodipicolinate reductase (NADPH) (EC 1.3.1.26), encoded by WP_028475117.1.
- H2O + Succinyl-CoA + 2,3,4,5-Tetrahydrodipicolinate → Coenzyme A + N-Succinyl-2-L-amino-6-oxoheptanedioate in the cytosol. Tetrahydrodipicolinate succinylase (EC 2.3.1.117), encoded by WP_028475070.1 or WP_033417285.1.
- 2-Oxoglutarate + N-Succinyl-LL-2,6-diaminoheptanedioate ⇌ L-Glutamate + N-Succinyl-2-L-amino-6-oxoheptanedioate in the cytosol. Succinyldiaminopimelate transaminase (EC 2.6.1.17), encoded by WP_022977256.1.
- ATP + L-Homoserine → ADP + H+ + O-Phospho-L-homoserine in the cytosol. Homoserine kinase (EC 2.7.1.39), encoded by WP_022976691.1.
- H2O + O-Phospho-L-homoserine → Phosphate + L-Threonine in the cytosol. Threonine synthase (EC 4.2.3.1), encoded by WP_028475462.1.
- H2O + N-Succinyl-LL-2,6-diaminoheptanedioate → LL-2,6-Diaminoheptanedioate + Succinate in the cytosol. Succinyl-diaminopimelate desuccinylase (EC 3.5.1.18), encoded by WP_022975342.1 or WP_022977412.1.
- LL-2,6-Diaminoheptanedioate ⇌ Meso-2,6-Diaminoheptanedioate in the cytosol. Diaminopimelate epimerase (EC 5.1.1.7), encoded by WP_022976915.1.
- Meso-2,6-Diaminoheptanedioate + H+ → CO2 + L-Lysine in the cytosol. Diaminopimelate decarboxylase (EC 4.1.1.20), encoded by WP_022976750.1.

Genes: WP_022975714.1, WP_022975403.1, WP_022976546.1, WP_022978251.1, WP_022976750.1, WP_022976915.1, WP_028475117.1, WP_022975308.1, WP_084711626.1, WP_022976691.1, WP_022975342.1, WP_022977412.1, WP_022977256.1, WP_028475070.1, WP_033417285.1, WP_028475462.1